One subsystem of SRR9205598.asm1 (Gibbons-Lab/2021_microbiome_course_data), a genome-scale metabolic model of an organism or community that the file does not name: 17 reactions and 13 genes.
The model file names no subsystems; reactions are grouped by the subsystem or pathway that their identifiers have in BiGG, VMH, KEGG or MetaCyc, so a group may be only a fragment of its pathway.

1. Tetrahydrodipicolinate acetyltransferase, EC 2.3.1.-, 2.3.1.89
   Acetyl-CoA + H2O + 2,3,4,5-Tetrahydrodipicolinate <=> N Acetyl L 2 amino 6 oxopimelate + CoA  (cytosol)
   Genes: k141_117_49 or k141_43_36

2. Acetyl L L diaminopimelate aminotransferase
   N Acetyl L 2 amino 6 oxopimelate + L-Glutamate => N6 Acetyl LL 2 6 diaminopimelate + 2-Oxoglutarate  (cytosol)
   Genes: k141_76_11

3. N6 acetyl LL 2 6 diaminoheptanedioate amidohydrolase
   N6 Acetyl LL 2 6 diaminopimelate + H2O <=> LL-2,6-Diaminoheptanedioate + Acetate  (cytosol)

4. Histidinol phosphate transaminase, EC 2.6.1.9
   L-Glutamate + 3-(Imidazol-4-yl)-2-oxopropyl phosphate <=> 2-Oxoglutarate + L-Histidinol phosphate  (cytosol)
   Genes: k141_165_39

5. Dihydroxy acid dehydratase  2 3 dihydroxy 3 methylpentanoate
   (R)-2,3-Dihydroxy-3-methylpentanoate => R 2 Oxo 3 methylpentanoate + H2O  (cytosol)
   Genes: k141_152_17

6. Isoleucine dehydrogenase, EC 1.4.1.20, 1.4.1.9
   H2O + L-Isoleucine + NAD+ <=> R 2 Oxo 3 methylpentanoate + H+ + NADH + Ammonium  (cytosol)

7. Imidazole glycerol 3 phosphate synthase, EC 2.4.2.-, 4.1.3.-
   L-Glutamine + 5-[(5-phospho-1-deoxyribulos-1-ylamino)methylideneamino]-1-(5-phosphoribosyl)imidazole-4-carboxamide => 5-Amino-1-(5-Phospho-D-ribosyl)imidazole-4-carboxamide + D-erythro-1-(Imidazol-4-yl)glycerol 3-phosphate + L-Glutamate + H+  (cytosol)
   Genes: k141_50_9 or (k141_50_7 and k141_50_9)

8. Imidazolonepropionase, EC 3.5.2.7
   4-Imidazolone-5-propanoate + H2O => N-Formimidoyl-L-glutamate  (cytosol)
   Genes: k141_7_13

9. L methionine S oxide reductase  trdrd, EC 1.8.4.13, 1.8.4.14
   L Methionine S oxide + Reduced thioredoxin => H2O + L-Methionine + Oxidized thioredoxin  (cytosol)
   Genes: k141_38_22

10. L methionine R oxide  H2O2
   Hydrogen peroxide + L-Methionine => H2O + L methionine R oxide  (cytosol)
   Genes: k141_38_22

11. L methionine R oxide reductase  trdrd
   L methionine R oxide + Reduced thioredoxin => H2O + L-Methionine + Oxidized thioredoxin  (cytosol)
   Genes: k141_38_22

12. Phosphoribosyl AMP cyclohydrolase, EC 3.5.4.19
   H2O + 1-(5-Phosphoribosyl)-AMP => 1-(5-Phosphoribosyl)-5-[(5-phosphoribosylamino)methylideneamino]imidazole-4-carboxamide  (cytosol)
   Genes: k141_50_10

13. 5 deoxyribos 5 ylhomocysteinase, EC 4.4.1.21
   H2O + S-Ribosyl-L-homocysteine => L-Homocysteine + D-Ribose  (cytosol)

14. Sulfinoalanine decarboxylase, EC 4.1.1.15, 4.1.1.29
   L-Cysteate + H+ => CO2 + Taurine  (cytosol)

15. O succinylhomoserine lyase  methanethiol, EC 4.2.99.9
   Methanethiol + O-Succinyl-L-homoserine => H+ + L-Methionine + Succinate  (cytosol)
   Genes: k141_127_19

16. Tryptophanase  L cysteine, EC 4.4.1.1, 4.4.1.28, 4.4.1.8
   L-Cysteine + H2O => Hydrogen sulfide + Ammonium + Pyruvate  (cytosol)
   Genes: k141_76_30

17. 2 keto 4 methylthiobutyrate transamination
   2-keto-4-methylthiobutyrate + L-Aspartate => L-Methionine + Oxaloacetate  (cytosol)
   Genes: k141_159_11

Genes: k141_117_49, k141_43_36, k141_76_11, k141_152_17, k141_165_39, k141_50_9, k141_50_7, k141_7_13, k141_38_22, k141_50_10, k141_127_19, k141_76_30, k141_159_11

Subsystem: Amino acids and related molecules